One subsystem of AGORA2 Escherichia coli P0305260 15, a genome-scale metabolic model of Escherichia coli P0305260 15, version 2.01: 28 reactions and 17 genes.

1. oxidoreductase, EC 1.14.13.-
   2-Octaprenyl-3-methyl-6-methoxy-1,4-benzoquinone + NADPH + O2 => H2O + NADP+ + 2-Octaprenyl-3-methyl-5-hydroxy-6-methoxy-1,4-benzoquinone  (cytosol)
   Genes: 1116088.3.737_16.peg
   MetaNetX MNXR60025

2. 3-demethylubiquinone-9 3-o-methyltransferase, EC 2.1.1.64
   S-Adenosyl-L-methionine + 2-Octaprenyl-3-methyl-5-hydroxy-6-methoxy-1,4-benzoquinone <=> S-Adenosyl-L-homocysteine + Ubiquinone-8  (cytosol)
   Genes: 1116088.3.2367_11.peg or 1116088.3.2367_11.peg
   MetaNetX MNXR85363

3. S-adenosylmethione,2-demthylmenaquinone methyltransferase (menaquinone 7)
   S-Adenosyl-L-homocysteine + Menaquinol 7 + NADP+ => 2-Demethylmenaquinone 7 + S-Adenosyl-L-methionine + NADPH  (cytosol)
   MetaNetX MNXR93929

4. 1,4-dihydroxy-2-naphthoate polyprenyltransferase, EC 2.5.1.74
   2-Demethylmenaquinone 7 + CO2 + NADH + Diphosphate => 1,4-Dihydroxy-2-naphthoate + all-trans-Heptaprenyl diphosphate + NAD+  (cytosol)
   MetaNetX MNXR79883

5. 1,4-dihydroxy-2-naphthoate octaprenyltransferase
   1,4-Dihydroxy-2-naphthoate + all-trans-Octaprenyl diphosphate => 2-Demethylmenaquinone 8 + CO2 + H+ + Diphosphate  (cytosol)
   Genes: 1116088.3.4196.peg

6. S-adenosylmethione:2-demthylmenaquinone methyltransferase (menaquinone 8)
   2-Demethylmenaquinone 8 + S-Adenosyl-L-methionine <=> S-Adenosyl-L-homocysteine + H+ + Menaquinone 8  (cytosol)
   Genes: 1116088.3.4096.peg
   MetaNetX MNXR68360

7. 1,4-dihydroxy-2-naphthoate octaprenyltransferase, EC 2.5.1.74
   1,4-Dihydroxy-2-naphthoate + H+ + all-trans-Octaprenyl diphosphate => 2-Demethylmenaquinol 8 + CO2 + Diphosphate  (cytosol)
   MetaNetX MNXR55224

8. S-adenosylmethione:2-demthylmenaquinole methyltransferase (menaquinone 8), EC 2.1.1.163
   2-Demethylmenaquinol 8 + S-Adenosyl-L-methionine => S-Adenosyl-L-homocysteine + H+ + Menaquinol 8  (cytosol)
   MetaNetX MNXR710

9. 3-Dimethylubiquinonol 3-methyltransferase, EC 2.1.1.64
   2-Octaprenyl-3-methyl-5-hydroxy-6-methoxy-1,4-benzoquinol + S-Adenosyl-L-methionine => S-Adenosyl-L-homocysteine + H+ + Ubiquinol-8  (cytosol)
   MetaNetX MNXR1632

10. 2-octaprenyl-6-hydroxyphenol methylase, EC 2.1.1.222, 2.1.1.64
   2-Octaprenyl-6-hydroxyphenol + S-Adenosyl-L-methionine => 2-Octaprenyl-6-methoxyphenol + S-Adenosyl-L-homocysteine + H+  (cytosol)
   Genes: 1116088.3.2367_11.peg or 1116088.3.2367_11.peg
   MetaNetX MNXR3953

11. 2-octaprenyl-6-methoxyphenol hydroxylase, EC 1.14.13.-
   2-Octaprenyl-6-methoxyphenol + O2 => 2-Octaprenyl-6-methoxy-1,4-benzoquinone + H2O  (cytosol)
   Genes: 1116088.3.3069.peg
   MetaNetX MNXR80794

12. 2-octaprenyl-6-methoxyphenol hydroxylase (anaerobic), EC 1.14.13.-
   2-Octaprenyl-6-methoxyphenol + 2 ATP + 3 H2O + NAD+ => 2-Octaprenyl-6-methoxy-1,4-benzoquinol + 2 ADP + 3 H+ + NADH + 2 phosphate  (cytosol)

13. 2-Octaprenyl-6-methoxy-benzoquinol methylase, EC 2.1.1.201
   2-Octaprenyl-6-methoxy-1,4-benzoquinol + S-Adenosyl-L-methionine => 2-Octaprenyl-3-methyl-6-methoxy- 1,4-benzoquinol + S-Adenosyl-L-homocysteine + H+  (cytosol)
   MetaNetX MNXR69584

14. 2-Octaprenyl-3-methyl-6-methoxy-1,4-benzoquinol hydroxylase (anaerobic), EC 1.14.13.-
   2-Octaprenyl-3-methyl-6-methoxy- 1,4-benzoquinol + 2 ATP + 3 H2O + NAD+ => 2-Octaprenyl-3-methyl-5-hydroxy-6-methoxy-1,4-benzoquinol + 2 ADP + 3 H+ + NADH + 2 phosphate  (cytosol)
   MetaNetX MNXR69587

15. Chorismate pyruvate lyase, EC 4.1.3.40
   chorismate => 4-hydroxybenzoate + Pyruvate  (cytosol)
   Genes: 1116088.3.4275_1.peg
   MetaNetX MNXR1161

16. Hydroxybenzoate octaprenyltransferase, EC 2.5.1.39
   4-hydroxybenzoate + all-trans-Octaprenyl diphosphate => 3-Octaprenyl-4-hydroxybenzoate + Diphosphate  (cytosol)
   Genes: 1116088.3.4276_4.peg
   MetaNetX MNXR55621

17. Octaprenyl-hydroxybenzoate decarboxylase, EC 4.1.1.-
   3-Octaprenyl-4-hydroxybenzoate + H+ => 2-Octaprenylphenol + CO2  (cytosol)
   Genes: 1116088.3.4104_6.peg
   MetaNetX MNXR3978

18. R04987, EC 1.14.13.-
   2-Octaprenylphenol + H+ + NADPH + O2 => 2-Octaprenyl-6-hydroxyphenol + H2O + NADP+  (cytosol)
   Genes: 1116088.3.3068.peg
   MetaNetX MNXR15867

19. 2-Octaprenylphenol hydroxylase (anaerobic)
   2-Octaprenylphenol + 2 ATP + 3 H2O + NAD+ => 2-Octaprenyl-6-hydroxyphenol + 2 ADP + 3 H+ + NADH + 2 phosphate  (cytosol)
   MetaNetX MNXR3981

20. 2 succinyl 6 hydroxy 2 4 cyclohexadiene 1 carboxylate synthase, EC 4.2.99.20, 2.2.1.9
   2-Oxoglutarate + H+ + Isochorismate <=> 2-Succinyl-6-hydroxy-2,4-cyclohexadiene-1-carboxylate + CO2 + Pyruvate  (cytosol)
   MetaNetX MNXR27537

21. O-succinylbenzoate-CoA synthase, EC 4.2.1.-
   2-Succinyl-6-hydroxy-2,4-cyclohexadiene-1-carboxylate => H2O + o-Succinylbenzoate  (cytosol)
   Genes: 1116088.3.2400.peg
   MetaNetX MNXR4945

22. o-succinylbenzoate-CoA ligase, EC 6.2.1.26
   ATP + CoA + o-Succinylbenzoate => AMP + Diphosphate + O-Succinylbenzoyl-CoA  (cytosol)
   Genes: 1116088.3.2399.peg
   MetaNetX MNXR4944

23. 1,4-dihydroxy-2-naphthoyl-CoA synthase
   H+ + O-Succinylbenzoyl-CoA => 1,4-Dihydroxy-2-naphthoyl-CoA + H2O  (cytosol)
   Genes: ECP030526015_RS12395

24. 1,4-dihydroxy-2-naphthoyl-CoA hydrolase
   1,4-Dihydroxy-2-naphthoyl-CoA + H2O => CoA + 1,4-Dihydroxy-2-naphthoate + H+  (cytosol)
   Genes: 1116088.3.1773.peg

25. naphthoate synthase, EC 4.1.3.36
   O-Succinylbenzoyl-CoA => CoA + 1,4-Dihydroxy-2-naphthoate  (cytosol)
   Genes: 1116088.3.2401.peg
   MetaNetX MNXR3857

26. isochorismate synthase, EC 5.4.99.6
   chorismate <=> Isochorismate  (cytosol)
   Genes: 1116088.3.2404.peg
   MetaNetX MNXR3070

27. 2-succinyl-5-enolpyruvyl-6-hydroxy-3-cyclohexene-1-carboxylic-acid synthase, EC 2.2.1.9
   2-Oxoglutarate + H+ + Isochorismate => 2-Succinyl-5-enolpyruvyl-6-hydroxy-3-cyclohexene-1-carboxylate + CO2  (cytosol)
   Genes: 1116088.3.2403.peg
   MetaNetX MNXR57284

28. 2-succinyl-6-hydroxy-2,4-cyclohexadiene-1-carboxylate synthase, EC 4.2.99.20
   2-Succinyl-5-enolpyruvyl-6-hydroxy-3-cyclohexene-1-carboxylate => 2-Succinyl-6-hydroxy-2,4-cyclohexadiene-1-carboxylate + Pyruvate  (cytosol)
   Genes: 1116088.3.2402.peg
   MetaNetX MNXR57288

Genes: 1116088.3.737_16.peg, 1116088.3.3069.peg, 1116088.3.4096.peg, 1116088.3.4275_1.peg, 1116088.3.4196.peg, ECP030526015_RS12395, 1116088.3.2367_11.peg, 1116088.3.4276_4.peg, 1116088.3.2404.peg, 1116088.3.1773.peg, 1116088.3.3068.peg, 1116088.3.2401.peg, 1116088.3.4104_6.peg, 1116088.3.2403.peg, 1116088.3.2402.peg, 1116088.3.2399.peg, 1116088.3.2400.peg

Subsystem: Ubiquinone and other terpenoid-quinone biosynthesis